One subsystem of AGORA2 Streptococcus mutans TCI 222, a genome-scale metabolic model of Streptococcus mutans TCI 222, version 2.01: 12 reactions and 12 genes.

- apoprotein + CoA -> acyl carrier protein + H+ + adenosine 3,5-bismonophosphate(4-) in the cytosol. acyl-carrier protein synthase (EC 2.7.8.7), encoded by KA9_RS0108010.
- ATP + pantetheine <-> ADP + H+ + Pantetheine 4-phosphate in the cytosol. ATP:Pantothenate 4-Phosphotransferase (EC 2.7.1.33), encoded by KA9_RS0104995.
- ATP + H+ + Pantetheine 4-phosphate -> Dephospho-CoA + Diphosphate in the cytosol. Phosphopantetheine Adenylyltransferase (Ec 2.7.7.3), encoded by KA9_RS0102300.
- ATP + Dephospho-CoA -> ADP + CoA + H+ in the cytosol. Dephospho Coenzyme A Kinase (EC 2.7.1.24), encoded by KA9_RS0107100 or WP_019315432.1.
- 2-Dehydropantoate <-> 3-methyl-2-oxobutanoate + formaldehyde in the cytosol. 2 dehydropantoate formaldehyde lyase 3 methyl 2 oxobutanoate forming, encoded by KA9_RS0100205.
- 3-methyl-2-oxobutanoate + H2O + 5,10-Methylenetetrahydrofolate -> 2-Dehydropantoate + 5,6,7,8-Tetrahydrofolate in the cytosol. 3-methyl-2-oxobutanoate hydroxymethyltransferase (EC 2.1.2.11), encoded by KA9_RS0100205.
- 2-Dehydropantoate + H+ + NADPH <-> NADP+ + (R)-Pantoate in the cytosol. 2 dehydropantoate 2 reductase (EC 1.1.1.169), encoded by (KA9_RS0100965 or ilvC) or WP_019317611.1 or WP_019317611.1.
- beta-alanine + ATP + (R)-Pantoate -> AMP + H+ + (R)-Pantothenate + Diphosphate in the cytosol. pantothenate synthase (EC 6.3.2.1), no gene assigned.
- ATP + (R)-Pantothenate -> D-4-Phosphopantothenate + ADP + H+ in the cytosol. Pantothenate Kinase (EC 2.7.1.33), encoded by KA9_RS0104995 or KA9_RS0104995.
- D-4-Phosphopantothenate + ATP + L-cysteine -> N-((R)-4-Phosphopantothenoyl)-L-cysteine + AMP + H+ + Diphosphate in the cytosol. Phosphopantothenate-Cysteine Ligase (EC 6.3.2.-, 6.3.2.5), encoded by KA9_RS0104755.
- N-((R)-4-Phosphopantothenoyl)-L-cysteine + H+ -> CO2 + Pantetheine 4-phosphate in the cytosol. Phosphopantothenoylcysteine Decarboxylase (EC 4.1.1.36), encoded by (coaC or KA9_RS0104760) and KA9_RS0104755.
- D-4-Phosphopantothenate + CTP + L-cysteine -> N-((R)-4-Phosphopantothenoyl)-L-cysteine + CMP + H+ + Diphosphate in the cytosol. (R)-4-Phosphopantothenate:L-Cysteine Ligase Ec:6.3.2.5, encoded by KA9_RS0104755.

Subsystem: CoA synthesis